2015_10_15_model (marichards/methanococcus): Coenzyme A Biosynthesis
Organism: an organism or community that the file does not name
9 reactions and 7 genes.

1. L-Aspartate 1-carboxy-lyase (rxn00346[c0]), EC 4.1.1.11, 4.1.1.15
   H+ + L-Aspartate -> CO2 + beta-Alanine  (cytosol)

2. (R)-Pantoate:beta-alanine ligase (AMP-forming) (rxn01791[c0]), EC 6.3.2.1
   ATP + Pantoate + beta-Alanine -> PPi + AMP + PAN  (cytosol)
   Genes: mmp0087

3. ATP:pantothenate 4'-phosphotransferase (rxn12510[c0]), EC 2.7.1.33
   ATP + PAN <-> ADP + 4-phosphopantothenate  (cytosol)
   Genes: mmp0398

4. phosphopantothenate-cysteine ligase (rxn09177[c0]), EC 6.3.2.5
   CTP + L-Cysteine + 4-phosphopantothenate -> CMP + PPi + (R)-4'-Phosphopantothenoyl-L-cysteine  (cytosol)
   Genes: mmp0204 or mmp1606

5. N-[(R)-4'-Phosphopantothenoyl]-L-cysteine carboxy-lyase (rxn02341[c0]), EC 4.1.1.36
   H+ + (R)-4'-Phosphopantothenoyl-L-cysteine -> CO2 + Phosphopantetheine  (cytosol)
   Genes: (mmp0204 or mmp1606) and (mmp0204 or mmp1606)

6. ATP:pantetheine-4'-phosphate adenylyltransferase (rxn02175[c0]), EC 2.7.7.3
   ATP + Phosphopantetheine <-> PPi + Dephospho-CoA  (cytosol)
   Genes: mmp1093

7. ATP:dephospho-CoA 3'-phosphotransferase (rxn00100[c0]), EC 2.7.1.24
   ATP + Dephospho-CoA -> CoA + ADP  (cytosol)
   Genes: mmp1071 or mmp1282

8. (R)-4'-Phosphopantothenate:L-cysteine ligase (rxn12512[c0]), EC 6.3.2.5
   ATP + L-Cysteine + 4-phosphopantothenate -> PPi + (R)-4'-Phosphopantothenoyl-L-cysteine + AMP  (cytosol)
   Genes: mmp0204 or mmp1606

9. 5,10-Methylenetetrahydromethanopterin 3-Methyl-2-oxobutanoate methyltransferase (H4MPT3M2Om)
   H2O + 3-Methyl-2-oxobutanoate + 5,10-Methylenetetrahydromethanopterin <-> H4MPT + 2-Dehydropantoate  (cytosol)